cis-genanyl-CoA degradation in an organism or community that the file does not name
Subsystem of esiliculosus (AuReMe/aureme_docker), a genome-scale metabolic model of an organism or community that the file does not name. It holds 3 reactions and 2 genes.
The model file names no subsystems; reactions are grouped by the subsystem or pathway that their identifiers have in BiGG, VMH, KEGG or MetaCyc, so a group may be only a fragment of its pathway.

- CoA + 5-methyl-3-oxo-4-hexenoyl-CoA → acetyl-CoA + 3-methylcrotonyl-CoA in the cytosol. 3-methylcrotonyl-CoA:acetyl-CoA C-acyltransferase, encoded by Ec-26_003940.
- CoA + 7-methyl-3-oxooct-6-enoyl-CoA → acetyl-CoA + 5-methylhex-4-enoyl-CoA in the cytosol. 7-methyl-3-oxo-6-octenoyl-CoA:acetyl-CoA C-acyltransferase, encoded by Ec-26_003940.
- (2E)-5-methylhexa-2,4-dienoyl-CoA + H2O → 3-hydroxy-5-methylhex-4-enoyl-CoA in the cytosol. (2E)-5-methylhexa-2,4-dienoyl-CoA hydratase, encoded by Ec-17_000320.